A KEGG organism pathway
Organism: Mycobacterium tuberculosis Haarlem/NITR202 (Prokaryotes > Bacteria > Actinomycetota > Mycobacterium)
Derived from the reference map by orthology, which does not show that the pathway is active here.

## Reactions
- beta-D-Mannosylphosphodecaprenol + Triacylated phosphatidyl-myo-inositol tetramannoside => Triacylated phosphatidyl-myo-inositol pentamannoside. beta-D-Mannosylphosphodecaprenol + Triacylated phosphatidyl-myo-inositol tetramannoside <=> Decaprenol phosphate + Triacylated phosphatidyl-myo-inositol pentamannoside (R11997, EC 2.4.1.-). Catalysed by alpha-1,2-mannosyltransferase: pimE (I917_08225).
- beta-D-Mannosylphosphodecaprenol + Tetraacylated phosphatidyl-myo-inositol tetramannoside => Tetraacylated phosphatidyl-myo-inositol pentamannoside. beta-D-Mannosylphosphodecaprenol + Tetraacylated phosphatidyl-myo-inositol tetramannoside <=> Decaprenol phosphate + Tetraacylated phosphatidyl-myo-inositol pentamannoside (R11998, EC 2.4.1.-). Catalysed by alpha-1,2-mannosyltransferase: pimE.
- Phosphatidyl-myo-inositol monomannoside => Triacylated phosphatidyl-myo-inositol monomannoside. Acyl-CoA + Phosphatidyl-myo-inositol monomannoside <=> CoA + Triacylated phosphatidyl-myo-inositol monomannoside (R12039, EC 2.3.1.265). Catalysed by phosphatidylinositol dimannoside acyltransferase: I917_18425.
- Triacylated phosphatidyl-myo-inositol monomannoside => Triacylated phosphatidyl-myo-inositol dimannoside. GDP-D-mannose + Triacylated phosphatidyl-myo-inositol monomannoside <=> GDP + Triacylated phosphatidyl-myo-inositol dimannoside (R12041, EC 2.4.1.346). Catalysed by phosphatidyl-myo-inositol dimannoside synthase: I917_15355.
- Phosphatidyl-myo-inositol monomannoside => Phosphatidyl-myo-inositol dimannoside. GDP-D-mannose + Phosphatidyl-myo-inositol monomannoside <=> GDP + Phosphatidyl-myo-inositol dimannoside (R12040, EC 2.4.1.346). Catalysed by phosphatidyl-myo-inositol dimannoside synthase: I917_15355.
- Phosphatidyl-myo-inositol dimannoside => Triacylated phosphatidyl-myo-inositol dimannoside. Acyl-CoA + Phosphatidyl-myo-inositol dimannoside <=> CoA + Triacylated phosphatidyl-myo-inositol dimannoside (R12042, EC 2.3.1.265). Catalysed by phosphatidylinositol dimannoside acyltransferase: I917_18425.

## Other genes on the map
- I917_11535: transmembrane protein [K14340; EC 2.4.1.-]
- I917_15260: transmembrane protein [K14337; EC 2.4.1.-]
- I917_10370: hypothetical protein [K14339; EC 2.4.1.-]
- I917_15315: hypothetical protein [K13671; EC 2.4.1.-]
- I917_26750: hypothetical protein [K13687; EC 2.4.2.-]
- I917_18775: integral membrane protein [K16647; EC 2.4.2.47]
- I917_01715: hypothetical protein [K16648; EC 2.4.2.-]

Name of this pathway: Lipoarabinomannan (LAM) biosynthesis - Mycobacterium tuberculosis Haarlem/NITR202
KEGG pathway mtuh00571
Class: Metabolism > Glycan biosynthesis and metabolism
